A KEGG organism pathway
Organism: Leclercia sp. W17 (Prokaryotes > Bacteria > Enterobacteria > Leclercia)
Projected from a reference pathway through KEGG orthologs, so not all of it need apply to this organism.

## Reaction sequence 1
(1) Nitrate => Nitrite. Nitrite + Acceptor + H2O <=> Nitrate + Reduced acceptor (R00798, EC 1.7.99.-). Catalysed by nitrate reductase / nitrite oxidoreductase, alpha subunit: DVA44_09920, DVA44_11860; nitrate reductase / nitrite oxidoreductase, beta subunit: narH (DVA44_09925), narH (DVA44_11855); assimilatory nitrate reductase catalytic subunit: DVA44_09895; nitrate reductase gamma subunit: narI (DVA44_09935), narI (DVA44_11845). Alternatively: Nitrate + Hydroquinone <=> Nitrite + Quinone + H2O (R09497, EC 1.7.5.1). Catalysed by nitrate reductase / nitrite oxidoreductase, alpha subunit: DVA44_09920, DVA44_11860; nitrate reductase / nitrite oxidoreductase, beta subunit: narH; nitrate reductase gamma subunit: narI.
(2) Nitrite => Ammonia. Ammonia + 3 NAD+ + 2 H2O <=> Nitrite + 3 NADH + 3 H+ (R00787, EC 1.7.1.15, 1.7.1.4). Catalysed by nitrite reductase [NAD(P)H]: nirD (DVA44_09890); nitrite reductase (NADH) large subunit: DVA44_01825; nitrite reductase (NADH) small subunit: DVA44_01820.

The pathway described above: Nitrogen cycle - Leclercia sp. W17
KEGG pathway lee01310
Class: Pathway map

## Modules complete in this genome
- Assimilatory nitrate reduction, nitrate => ammonia (M00531)
- Dissimilatory nitrate reduction, nitrate => ammonia (M00530)
